One subsystem of SRR9275155.asm1 (Gibbons-Lab/2021_microbiome_course_data), a genome-scale metabolic model of an organism or community that the file does not name: 4 reactions and 8 genes.
The model file names no subsystems; reactions are grouped by the subsystem or pathway that their identifiers have in BiGG, VMH, KEGG or MetaCyc, so a group may be only a fragment of its pathway.

1. FRD5, EC 1.3.99.1
   Fumarate + Menaquinol 6 -> Menaquinone 6 + Succinate  (cytosol)
   Genes: k141_47_62
   MetaNetX MNXR99640

2. 2-oxoglutarate synthase (rev), EC 1.2.7.3
   2-Oxoglutarate + Coenzyme A + Oxidized ferredoxin -> H+ + CO2 + Reduced ferredoxin + Succinyl-CoA  (cytosol)
   Genes: k141_143_71 and k141_143_72
   MetaNetX MNXR102196

3. Pyruvate carboxylase, EC 6.4.1.1
   ATP + Bicarbonate + Pyruvate -> ADP + H+ + Oxaloacetate + Phosphate  (cytosol)
   Genes: k141_44_15 or k141_73_15 or (k141_146_2 and k141_73_15) or (k141_21_2 and k141_73_15)
   Rhea 20844, 20845; KEGG R00344; MetaNetX MNXR102391

4. Pyruvate dehydrogenase (dihydrolipoamide dehydrogenase) reversible, EC 1.8.1.4
   Dihydrolipoamide + Nicotinamide adenine dinucleotide -> H+ + Lipoamide + Nicotinamide adenine dinucleotide - reduced  (cytosol)
   Genes: k141_47_66
   Rhea 33059, 33060; KEGG R01698; MetaNetX MNXR100066

Genes: k141_47_62, k141_143_71, k141_143_72, k141_44_15, k141_73_15, k141_146_2, k141_21_2, k141_47_66

Subsystem: TCA cycle